One subsystem of unknown_taxon_SEED_model (freiburgermsu/CommScores), a genome-scale metabolic model of an organism or community that the file does not name: 8 reactions and 12 genes.
The model file names no subsystems; reactions are grouped by the subsystem or pathway that their identifiers have in BiGG, VMH, KEGG or MetaCyc, so a group may be only a fragment of its pathway.

reaction | equation | compartment | EC | gene rule | PMID
Biotin sulfoxide reductase | NADPH + H+ + d-biotin d-sulfoxide → H2O + NADP + BIOT | cytosol | - | Ecoli_S20_assembly.RAST.CDS.3213 or Ecoli_S20_assembly.RAST.CDS.3213 | -
Biotin:CoA ligase (AMP-forming) | ATP + BIOT → PPi + Biotinyl-5-AMP | cytosol | 6.2.1.11, 6.3.4.10, 6.3.4.11 | Ecoli_S20_assembly.RAST.CDS.4468 | -
Biotinyl-5'-AMP:apo-[carboxylase] ligase (AMP-forming) | Biotinyl-5-AMP + Apo-[carboxylase] ⇌ AMP + H+ + Holo-[carboxylase] | cytosol | 6.3.4.10, 6.3.4.11, 6.3.4.15 | Ecoli_S20_assembly.RAST.CDS.4468 | -
6 Carboxyhexanoyl CoA L alanine C carboxyhexanoyltransferase decarboxylating | L-Alanine + H+ + Pimeloyl-CoA → CoA + CO2 + 8-Amino-7-oxononanoate | cytosol | 2.3.1.47 | Ecoli_S20_assembly.RAST.CDS.606 or Ecoli_S20_assembly.RAST.CDS.606_mRNA | -
S-Adenosyl-L-methionine:8-amino-7-oxononanoate aminotransferase | S-Adenosyl-L-methionine + 8-Amino-7-oxononanoate ⇌ 7-8-Diaminononanoate + S-Adenosyl-4-methylthio-2-oxobutanoate | cytosol | 2.6.1.62 | Ecoli_S20_assembly.RAST.CDS.608 or Ecoli_S20_assembly.RAST.CDS.608_mRNA | -
7,8-Diaminononanoate:carbon-dioxide cyclo-ligase | ATP + CO2 + 7-8-Diaminononanoate → ADP + Phosphate + 3 H+ + Dethiobiotin | cytosol | 6.3.3.3 | Ecoli_S20_assembly.RAST.CDS.334 or Ecoli_S20_assembly.RAST.CDS.334_mRNA or Ecoli_S20_assembly.RAST.CDS.604 or Ecoli_S20_assembly.RAST.CDS.604_mRNA | -
pimelyl acyl carrier protein methyl ester hydrolase | H2O + O-[S-(6-methoxycarbonylhexanoyl)pantetheine-4'-phosphoryl]-L-serine(1-) residue ⇌ Methanol + 7-Hydroxy-7-oxoheptanoyl-[acyl-carrier protein] | cytosol | 3.1.1.85 | Ecoli_S20_assembly.RAST.CDS.3086 or Ecoli_S20_assembly.RAST.CDS.3086_mRNA | -
RXN-11484 | L-Alanine + H+ + 7-Hydroxy-7-oxoheptanoyl-[acyl-carrier protein] → CO2 + 8-Amino-7-oxononanoate + ACP | cytosol | 2.3.1.47 | Ecoli_S20_assembly.RAST.CDS.606 or Ecoli_S20_assembly.RAST.CDS.606_mRNA | -

Genes: Ecoli_S20_assembly.RAST.CDS.4468, Ecoli_S20_assembly.RAST.CDS.608, Ecoli_S20_assembly.RAST.CDS.608_mRNA, Ecoli_S20_assembly.RAST.CDS.334, Ecoli_S20_assembly.RAST.CDS.334_mRNA, Ecoli_S20_assembly.RAST.CDS.604, Ecoli_S20_assembly.RAST.CDS.604_mRNA, Ecoli_S20_assembly.RAST.CDS.3213, Ecoli_S20_assembly.RAST.CDS.606, Ecoli_S20_assembly.RAST.CDS.606_mRNA, Ecoli_S20_assembly.RAST.CDS.3086, Ecoli_S20_assembly.RAST.CDS.3086_mRNA

Subsystem: Biotin metabolism